# De Novo Triacylglycerol Biosynthesis TG(a-21:0/19:0/i-13:0) (SMP0038115, PW039019)

Organism: Homo sapiens
Category: Metabolite Pathway / Metabolic

## Steps
1. NADH + Dihydroxyacetone phosphate + Hydrogen Ion => NAD + Glycerol 3-phosphate; enzyme: Glycerol-3-phosphate dehydrogenase [NAD(+)], cytoplasmic (GPD1)
2. Anteisoheneicosanoyl-CoA + Glycerol 3-phosphate => Coenzyme A + LPA(a-21:0/0:0); enzyme: Glycerol-3-phosphate acyltransferase 1, mitochondrial (GPAM)
3. Nonadecanoyl-CoA + LPA(a-21:0/0:0) => Coenzyme A + PA(a-21:0/19:0); enzyme: 1-acyl-sn-glycerol-3-phosphate acyltransferase alpha (AGPAT1)
4. Water + PA(a-21:0/19:0) => DG(a-21:0/19:0/0:0) + Phosphate; enzyme: Phosphatidate phosphatase LPIN1 (LPIN1)
5. DG(a-21:0/19:0/0:0) + Isotridecanoyl-CoA => Coenzyme A + TG(a-21:0/19:0/i-13:0); enzyme: Diacylglycerol O-acyltransferase 1 (DGAT1)

## Linked pathways
Glycolysis via Dihydroxyacetone phosphate

## Proteins
Glycerol-3-phosphate acyltransferase 1, mitochondrial (GPAM, Q9HCL2); Glycerol-3-phosphate dehydrogenase [NAD(+)], cytoplasmic (GPD1, P21695); 1-acyl-sn-glycerol-3-phosphate acyltransferase alpha (AGPAT1, Q99943); Diacylglycerol O-acyltransferase 1 (DGAT1, O75907); Phosphatidate phosphatase LPIN1 (LPIN1, Q14693)

## Metabolites
Anteisoheneicosanoyl-CoA; Coenzyme A; DG(a-21:0/19:0/0:0); Dihydroxyacetone phosphate; Glycerol 3-phosphate; Hydrogen Ion; Isotridecanoyl-CoA; LPA(a-21:0/0:0); NAD; NADH; Nonadecanoyl-CoA; PA(a-21:0/19:0); Phosphate; TG(a-21:0/19:0/i-13:0); Water

## Description
A triglyceride (TG, triacylglycerol, TAG, or triacylglyceride) is an ester derived from glycerol and three fatty acids. Triglycerides are the main constituents of body fat in humans and other animals, as well as vegetable fat. They are also present in the blood to enable the bidirectional transference of adipose fat and blood glucose from the liver, and are a major component of human skin oils. (Wikipedia) De novo biosynthesis of triglycerides is also known as the phosphatidic acid pathway, and it is mainly associated with the liver and adipose tissue. All membrane-localized enzymes are coloured dark green in the image. First, dihydroxyacetone phosphate (or glycerone phosphate) from glycolysis is used by the cytosolic enzyme glycerol-3-phosphate dehydrogenase [NAD(+)] to synthesize sn-glycerol 3-phosphate. Second, the mitochondrial outer membrane enzyme glycerol-3-phosphate acyltransferase esterifies an acyl-group to the sn-1 position of sn-glycerol 3-phosphate to form 1-acyl-sn-glycerol 3-phosphate (lysophosphatidic acid or LPA). The next three steps are localized to the endoplasmic reticulum membrane. The enzyme 1-acyl-sn-glycerol-3-phosphate acyltransferase converts LPA into phosphatidic acid (1,2-diacyl-sn-glycerol 3-phosphate) by esterifying an acyl-group to the sn-2 position of the glycerol backbone. Next, magnesium-dependent phosphatidate phosphatase catalyzes the conversion of phosphatidic acid into diacylglycerol. Last, the enzyme diacylglycerol O-acyltransferase synthesizes triacylglycerol from diacylglycerol and a fatty acyl-CoA.

## References
PMID 18238778, PMID 21873652, PMID 16214399, PMID 8944226, PMID 24549054, PMID 7772607, PMID 14702039, PMID 17974005